A KEGG organism pathway
Organism: Escherichia coli P12b (Prokaryotes > Bacteria > Enterobacteria > Escherichia)
The steps and any description are KEGG's general ones. This genome's genes are matched to them by orthology.

## Reactions
L-Leucine <=> 4-Methyl-2-oxopentanoate. L-Leucine + 2-Oxoglutarate <=> 4-Methyl-2-oxopentanoate + L-Glutamate (R01090, EC 2.6.1.42). Catalysed by branched-chain amino acid aminotransferase: ilvE (P12B_c3900).
Enzyme N6-(dihydrolipoyl)lysine => Enzyme N6-(lipoyl)lysine. Enzyme N6-(dihydrolipoyl)lysine + NAD+ <=> Enzyme N6-(lipoyl)lysine + NADH + H+ (R07618, EC 1.8.1.4). Catalysed by dihydrolipoyl dehydrogenase: lpdA (P12B_c0105).
(R)-Methylmalonyl-CoA <=> Succinyl-CoA (R00833, EC 5.4.99.2). Catalysed by methylmalonyl-CoA mutase: yliK (P12B_c3009).
2-Methylbut-2-enoyl-CoA => (2S,3S)-3-Hydroxy-2-methylbutanoyl-CoA. (2S,3S)-3-Hydroxy-2-methylbutanoyl-CoA <=> 2-Methylbut-2-enoyl-CoA + H2O (R04204, EC 4.2.1.17). Catalysed by enoyl-CoA hydratase: paaF (P12B_c1733); 3-hydroxyacyl-CoA dehydrogenase / enoyl-CoA hydratase / 3-hydroxybutyryl-CoA epimerase: fadJ (P12B_c2434); 3-hydroxyacyl-CoA dehydrogenase / enoyl-CoA hydratase / 3-hydroxybutyryl-CoA epimerase / enoyl-CoA isomerase: fadB (P12B_c3968).
(2S,3S)-3-Hydroxy-2-methylbutanoyl-CoA <=> 2-Methylacetoacetyl-CoA. (2S,3S)-3-Hydroxy-2-methylbutanoyl-CoA + NAD+ <=> 2-Methylacetoacetyl-CoA + NADH + H+ (R04203, EC 1.1.1.35). Catalysed by 3-hydroxyacyl-CoA dehydrogenase / enoyl-CoA hydratase / 3-hydroxybutyryl-CoA epimerase: fadJ; 3-hydroxyacyl-CoA dehydrogenase / enoyl-CoA hydratase / 3-hydroxybutyryl-CoA epimerase / enoyl-CoA isomerase: fadB.
2-Methylacetoacetyl-CoA => Propanoyl-CoA + Acetyl-CoA. Propanoyl-CoA + Acetyl-CoA <=> CoA + 2-Methylacetoacetyl-CoA (R00927, EC 2.3.1.16). Catalysed by acetyl-CoA acyltransferase: yfcY (P12B_c2435), fadA (P12B_c3967).
Acetyl-CoA <=> Acetoacetyl-CoA. 2 Acetyl-CoA <=> CoA + Acetoacetyl-CoA (R00238, EC 2.3.1.16, 2.3.1.9). Catalysed by acetyl-CoA C-acetyltransferase: yqeF (P12B_c2936), atoB (P12B_c2317); acetyl-CoA acyltransferase: yfcY, fadA.
2-Methylprop-2-enoyl-CoA => (S)-3-Hydroxyisobutyryl-CoA. 2-Methylprop-2-enoyl-CoA + H2O <=> (S)-3-Hydroxyisobutyryl-CoA (R04224, EC 4.2.1.17). Catalysed by enoyl-CoA hydratase: paaF; 3-hydroxyacyl-CoA dehydrogenase / enoyl-CoA hydratase / 3-hydroxybutyryl-CoA epimerase: fadJ; 3-hydroxyacyl-CoA dehydrogenase / enoyl-CoA hydratase / 3-hydroxybutyryl-CoA epimerase / enoyl-CoA isomerase: fadB.
3-Methylcrotonyl-CoA <=> 3-Hydroxyisovaleryl-CoA. 3-Hydroxyisovaleryl-CoA <=> 3-Methylcrotonyl-CoA + H2O (R04137, EC 4.2.1.17). Catalysed by enoyl-CoA hydratase: paaF; 3-hydroxyacyl-CoA dehydrogenase / enoyl-CoA hydratase / 3-hydroxybutyryl-CoA epimerase: fadJ; 3-hydroxyacyl-CoA dehydrogenase / enoyl-CoA hydratase / 3-hydroxybutyryl-CoA epimerase / enoyl-CoA isomerase: fadB.
L-Valine <=> 3-Methyl-2-oxobutanoic acid. L-Valine + 2-Oxoglutarate <=> 3-Methyl-2-oxobutanoic acid + L-Glutamate (R01214, EC 2.6.1.42). Catalysed by branched-chain amino acid aminotransferase: ilvE.
L-Isoleucine <=> (S)-3-Methyl-2-oxopentanoic acid. L-Isoleucine + 2-Oxoglutarate <=> (S)-3-Methyl-2-oxopentanoic acid + L-Glutamate (R02199, EC 2.6.1.42). Catalysed by branched-chain amino acid aminotransferase: ilvE.
L-3-Aminoisobutanoate <=> (S)-Methylmalonate semialdehyde. L-3-Aminoisobutanoate + 2-Oxoglutarate <=> (S)-Methylmalonate semialdehyde + L-Glutamate (R04188, EC 2.6.1.22). Catalysed by 4-aminobutyrate aminotransferase / (S)-3-amino-2-methylpropionate transaminase / 5-aminovalerate transaminase: gabT (P12B_c2771).

Name of this pathway: Valine, leucine and isoleucine degradation - Escherichia coli P12b
KEGG pathway elp00280
Class: Metabolism > Amino acid metabolism
